Glycolysis / Gluconeogenesis in Collinsella aerofaciens ATCC 25986
Subsystem of . (ModelSEED/MicrobiomeNotebooks), a genome-scale metabolic model of Collinsella aerofaciens ATCC 25986. It holds 14 reactions and 18 genes.
The model file names no subsystems; reactions are grouped by the subsystem or pathway that their identifiers have in BiGG, VMH, KEGG or MetaCyc, so a group may be only a fragment of its pathway.

- ATP + Oxaloacetate → ADP + CO2 + Phosphoenolpyruvate in the cytosol. ATP:oxaloacetate carboxy-lyase (transphosphorylating;phosphoenolpyruvate-forming) (EC 4.1.1.49), encoded by PAEINE_08300.
- ADP + Phosphoenolpyruvate + H+ → ATP + Pyruvate in the cytosol. ATP:pyruvate 2-O-phosphotransferase (EC 2.7.1.40), encoded by PAEINE_02400.
- NAD + L-Lactate ⇌ NADH + Pyruvate + H+ in the cytosol. (S)-Lactate:NAD+ oxidoreductase (EC 1.1.1.27), encoded by PAEINE_02295 or PAEINE_04840.
- 2-Phospho-D-glycerate ⇌ H2O + Phosphoenolpyruvate in the cytosol. 2-phospho-D-glycerate hydro-lyase (phosphoenolpyruvate-forming) (EC 4.2.1.11), encoded by PAEINE_00040.
- NAD + Phosphate + Glyceraldehyde3-phosphate ⇌ NADH + H+ + 1,3-Bisphospho-D-glycerate in the cytosol. D-Glyceraldehyde-3-phosphate:NAD+ oxidoreductase(phosphorylating) (EC 1.2.1.12, 1.2.1.59), encoded by PAEINE_04380.
- ATP + 3-Phosphoglycerate ⇌ ADP + 1,3-Bisphospho-D-glycerate in the cytosol. ATP:3-phospho-D-glycerate 1-phosphotransferase (EC 2.7.2.3), encoded by PAEINE_04385.
- Glyceraldehyde3-phosphate ⇌ Glycerone-phosphate in the cytosol. D-glyceraldehyde-3-phosphate aldose-ketose-isomerase (EC 5.3.1.1), encoded by PAEINE_04390.
- 2-Phospho-D-glycerate ⇌ 3-Phosphoglycerate in the cytosol. 2-Phospho-D-glycerate 2,3-phosphomutase (EC 5.4.2.1, 5.4.2.11, 5.4.2.12), encoded by PAEINE_04395.
- NAD + Ethanol ⇌ NADH + H+ + Acetaldehyde in the cytosol. Ethanol:NAD+ oxidoreductase (EC 1.1.1.1, 1.1.1.71), encoded by PAEINE_03985 or PAEINE_07265.
- H2O + NAD + Acetaldehyde → NADH + Acetate + 2 H+ in the cytosol. Acetaldehyde:NAD+ oxidoreductase (EC 1.2.1.3, 1.2.1.5), encoded by PAEINE_03990.
- D-glucose-6-phosphate → Glucose-1-phosphate in the cytosol. alpha-D-Glucose 1-phosphate 1,6-phosphomutase (EC 5.4.2.2, 5.4.2.5), encoded by PAEINE_00890.
- D-Glucose ⇌ beta-D-Glucose in the cytosol. D-glucose 1-epimerase (EC 5.1.3.3), encoded by PAEINE_00440 or PAEINE_10465 or PAEINE_10570 or PAEINE_10600.
- ATP + ALPHA-D-GLUCOSE ⇌ ADP + H+ + 6-O-phosphonato-alpha-D-glucopyranose in the cytosol. ATP:alpha-D-glucose 6-phosphotransferase (EC 2.7.1.1, 2.7.1.2), encoded by PAEINE_10865.
- 6-O-phosphonato-alpha-D-glucopyranose → Glucose-1-phosphate in the cytosol. phosphoglucose mutase (EC 5.4.2.2), encoded by PAEINE_00890.

Genes: PAEINE_08300, PAEINE_02400, PAEINE_04380, PAEINE_03990, PAEINE_02295, PAEINE_04840, PAEINE_04390, PAEINE_04385, PAEINE_04395, PAEINE_03985, PAEINE_07265, PAEINE_00040, PAEINE_00890, PAEINE_00440, PAEINE_10465, PAEINE_10570, PAEINE_10600, PAEINE_10865